One subsystem of filtered-Reactions.tbl (DriesClose/Validation-PaRMMoSaHN), a genome-scale metabolic model of an organism or community that the file does not name: 5 reactions and 3 genes.

1. N6-(1,2-dicarboxyethyl)AMP AMP-lyase (fumarate-forming), EC 4.3.2.2
   Adenylosuccinate <-> AMP + Fumarate  (cytosol)
   Genes: EABAIN_08855

2. 1-(5'-Phosphoribosyl)-5-amino-4-(N-succinocarboxamide)-imidazole AMP-lyase, EC 4.3.2.2
   SAICAR <-> H+ + Fumarate + AICAR  (cytosol)
   Genes: EABAIN_08855

3. 10-Formyltetrahydrofolate:5'-phosphoribosyl-5-amino-4-imidazolecarboxamide formyltransferase, EC 2.1.2.3
   10-Formyltetrahydrofolate + AICAR <-> Tetrahydrofolate + FAICAR  (cytosol)
   Genes: EABAIN_07835

4. IMP 1,2-hydrolase (decyclizing), EC 3.5.4.10
   H2O + IMP <-> FAICAR  (cytosol)
   Genes: EABAIN_07835

5. 1-(5-Phosphoribosyl)-5-amino-4-carboxyimidazole:L-aspartate ligase (ADP-forming), EC 6.3.2.6
   ATP + L-Aspartate + 5'-Phosphoribosyl-4-carboxy-5-aminoimidazole -> Phosphate + H+ + ADP + SAICAR  (cytosol)
   Genes: EABAIN_07915

Subsystem: inosine-5'-phosphate biosynthesis II